Glutathione metabolism in Enterococcus faecium E2883
Subsystem of AGORA2 Enterococcus faecium E2883, a genome-scale metabolic model of Enterococcus faecium E2883, version 2.01. It holds 4 reactions and 5 genes.

1. Alanyl Aminopeptidase (Cys-Gly), EC 3.4.11.1, 3.4.11.2, 3.4.11.23, 3.4.13.-, 3.4.13.18
   L-cysteinylglycine + H2O -> L-cysteine + Glycine  (cytosol)
   Genes: OKK_RS08505 or OKK_RS07980 or OKK_RS15925

2. Gamma-Glutamylcysteine Synthetase, EC 6.3.2.2
   ATP + L-cysteine + L-glutamate -> ADP + gamma-L-Glutamyl-L-cysteine + H+ + phosphate  (cytosol)
   Genes: OKK_RS17030

3. Glutathione Synthetase, EC 6.3.2.3
   ATP + gamma-L-Glutamyl-L-cysteine + Glycine -> ADP + Reduced glutathione + H+ + phosphate  (cytosol)
   Genes: OKK_RS17030

4. glutathione disulfide reductase, EC 1.8.1.7
   2 Reduced glutathione + NADP+ <-> Oxidized glutathione + H+ + NADPH  (cytosol)
   Genes: OKK_RS17850